Cysteine and methionine metabolism in Streptococcus thermophilus
Subsystem of 1308.0 (lanl/friendlyNets), a genome-scale metabolic model of Streptococcus thermophilus. It holds 21 reactions and 18 genes.
The model file names no subsystems; reactions are grouped by the subsystem or pathway that their identifiers have in BiGG, VMH, KEGG or MetaCyc, so a group may be only a fragment of its pathway.

- Acetyl-CoA + L-Serine -> CoA + O-Acetyl-L-serine in the cytosol. acetyl-CoA:L-serine O-acetyltransferase (EC 2.3.1.30), encoded by QYK21486.1.
- H2S + O-Acetyl-L-serine -> Acetate + L-Cysteine in the cytosol. O3-acetyl-L-serine:hydrogen-sulfide 2-amino-2-carboxyethyltransferase (EC 2.5.1.47, 2.5.1.65), encoded by QYK21684.1.
- L-Cysteine + O-Acetyl-L-homoserine <-> Acetate + H+ + Cystathionine in the cytosol. O-Acetyl-L-homoserine succinate-lyase (adding cysteine) (EC 2.5.1.48), encoded by QYK21671.1.
- L-Cysteine + O-Acetyl-L-homoserine <-> Acetate + H+ + (2R)-2-azaniumyl-4-{[(2R)-2-azaniumyl-2-carboxylatoethyl]sulfanyl}butanoate in the cytosol. RXN-721, encoded by QYK21671.1.
- L-Cysteine + O-Succinyl-L-homoserine <-> Succinate + H+ + (2R)-2-azaniumyl-4-{[(2R)-2-azaniumyl-2-carboxylatoethyl]sulfanyl}butanoate in the cytosol. O-Succinyl-L-homoserine succinate-lyase (adding cysteine) (EC 2.5.1.48, 4.2.99.9), encoded by QYK22159.1 or QYK21671.1.
- H2O + L-Cysteine -> NH3 + Pyruvate + H+ + H2S in the cytosol. L-Cysteine hydrogen-sulfide-lyase (deaminating; pyruvate-forming) (EC 4.1.99.1, 4.4.1.1, 4.4.1.28), encoded by QYK22068.1.
- O-Succinyl-L-homoserine + H2S -> Succinate + Homocysteine in the cytosol. O4-succinyl-L-homoserine:hydrogen sulfide S-(3-amino-3-carboxypropyl)transferase (EC 2.5.1.-, 2.5.1.48), encoded by QYK22159.1 or QYK21671.1.
- S-Adenosyl-L-methionine + Homocysteine -> L-Methionine + S-Adenosyl-homocysteine + H+ in the cytosol. S-Adenosyl-L-methionine:L-homocysteine S-methyltransferase (EC 2.1.1.10), encoded by QYK21860.1.
- H2O + S-Adenosyl-homocysteine <-> Adenine + S-Ribosylhomocysteine in the cytosol. S-Adenosyl-L-homocysteine homocysteinylribohydrolase (EC 3.2.2.9), encoded by QYK21843.1.
- 5-Methylthioadenosine + H2O <-> Adenine + 5-Methylthio-D-ribose in the cytosol. Methylthioadenosine methylthioribohydrolase (EC 3.2.2.16, 3.2.2.9), encoded by QYK21843.1 and QYK21843.1.
- H2O + S-Adenosyl-homocysteine <-> Homocysteine + Adenosine in the cytosol. S-Adenosyl-L-homocysteine hydrolase (EC 3.3.1.1), encoded by QYK21627.1.
- Homocysteine + 5-Methyltetrahydropteroyltri-L-glutamate <-> L-Methionine + Tetrahydropteroyltri-L-glutamate in the cytosol. 5-Methyltetrahydropteroyltri-L-glutamate:L-homocysteine S-methyltransferase (EC 2.1.1.14), encoded by QYK21374.1 or QYK22027.1.
- H2O + ATP + L-Methionine -> Phosphate + PPi + S-Adenosyl-L-methionine + H+ in the cytosol. ATP:L-methionine S-adenosyltransferase (EC 2.5.1.6), encoded by QYK20754.1.
- H2O + L-Methionine + trdox <-> L-Methionine S-oxide + trdrd in the cytosol. L-methionine:oxidized-thioredoxin S-oxidoreductase (EC 1.8.4.13, 1.8.4.14), encoded by QYK20895.1 or QYK21117.1 or QYK20758.1.
- O-Acetyl-L-homoserine + H2S2O3 + trdrd -> Acetate + H+ + Sulfite + Homocysteine + trdox in the cytosol. O-acetyl-L-homoserine acetate-lyase (L-homocysteine forming), encoded by QYK22159.1.
- 4-methylthio 2-oxobutyrate + L-Glutamate <-> 2-Oxoglutarate + L-Methionine in the cytosol. 2-keto-4-methylthiobutyrate transamination (EC 2.6.1.5, 2.6.1.57), encoded by QYK21756.1.
- 2-Oxoglutarate + L-Cysteine <-> Mercaptopyruvate + L-Glutamate in the cytosol. L-Cysteine:2-oxoglutarate aminotransferase (EC 2.6.1.1, 2.6.1.3), encoded by QYK21002.1 or QYK22047.1.
- H2S + O-Acetyl-L-homoserine -> Acetate + Homocysteine in the cytosol. O-acetyl-L-homoserine:hydrogen sulfide S-(3-amino-3-carboxypropyl)transferase (EC 2.5.1.49, 4.2.99.10), encoded by QYK22159.1.
- NAD + 2 L-Cysteine -> NADH + H+ + L-Cystine in the cytosol. L-cysteine:NAD+ oxidoreductase (EC 1.8.1.6), no gene assigned.
- Succinyl-CoA + L-Homoserine -> CoA + O-Succinyl-L-homoserine in the cytosol. Succinyl-CoA:L-homoserine O-succinyltransferase (EC 2.3.1.46), encoded by QYK20799.1.
- H2O + O-Succinyl-L-homoserine -> NH3 + Succinate + H+ + 2-Oxobutyrate in the cytosol. O-Succinyl-L-homoserine succinate-lyase (deaminating; 2-oxobutanoate-forming) (EC 2.5.1.48, 4.3.1.-), encoded by QYK21671.1.

Genes: QYK21486.1, QYK21843.1, QYK21860.1, QYK21684.1, QYK22159.1, QYK21671.1, QYK21374.1, QYK22027.1, QYK22068.1, QYK20754.1, QYK21002.1, QYK22047.1, QYK20895.1, QYK21117.1, QYK20758.1, QYK21756.1, QYK21627.1, QYK20799.1